Peptidoglycan biosynthesis - Arthrobacter sp. QXT-31
KEGG pathway arq00550
Organism: Arthrobacter sp. QXT-31 (Prokaryotes > Bacteria > Actinomycetota > Arthrobacter)
The steps and any description are KEGG's general ones. This genome's genes are matched to them by orthology.
Class: Metabolism > Glycan biosynthesis and metabolism

Reactions:
UDP-N-acetyl-alpha-D-glucosamine => UDP-N-acetyl-3-(1-carboxyvinyl)-D-glucosamine. Phosphoenolpyruvate + UDP-N-acetyl-alpha-D-glucosamine <=> UDP-N-acetyl-3-(1-carboxyvinyl)-D-glucosamine + Orthophosphate (R00660, EC 2.5.1.7). Catalysed by UDP-N-acetylglucosamine 1-carboxyvinyltransferase: BWQ92_11780, BWQ92_15285, BWQ92_18970.
UDP-N-acetyl-3-(1-carboxyvinyl)-D-glucosamine => UDP-N-acetylmuramate. UDP-N-acetylmuramate + NAD+ <=> UDP-N-acetyl-3-(1-carboxyvinyl)-D-glucosamine + NADH + H+ (R03191, EC 1.3.1.98). Catalysed by UDP-N-acetylmuramate dehydrogenase: BWQ92_16280.
UDP-N-acetylmuramate => UDP-N-acetylmuramoyl-L-alanine. ATP + UDP-N-acetylmuramate + L-Alanine <=> ADP + Orthophosphate + UDP-N-acetylmuramoyl-L-alanine (R03193, EC 6.3.2.8). Catalysed by UDP-N-acetylmuramate--alanine ligase: BWQ92_02145.
UDP-N-acetylmuramoyl-L-alanine => UDP-N-acetylmuramoyl-L-alanyl-D-glutamate. ATP + UDP-N-acetylmuramoyl-L-alanine + D-Glutamate <=> ADP + Orthophosphate + UDP-N-acetylmuramoyl-L-alanyl-D-glutamate (R02783, EC 6.3.2.9). Catalysed by UDP-N-acetylmuramoylalanine--D-glutamate ligase: BWQ92_02160.
UDP-N-acetylmuramoyl-L-alanyl-gamma-D-glutamyl-L-lysine + D-Alanyl-D-alanine => UDPMurNAc(oyl-L-Ala-D-gamma-Glu-L-Lys-D-Ala-D-Ala). ATP + UDP-N-acetylmuramoyl-L-alanyl-gamma-D-glutamyl-L-lysine + D-Alanyl-D-alanine <=> ADP + Orthophosphate + UDPMurNAc(oyl-L-Ala-D-gamma-Glu-L-Lys-D-Ala-D-Ala) (R04573, EC 6.3.2.10). Catalysed by UDP-N-acetylmuramoyl-tripeptide--D-alanyl-D-alanine ligase: BWQ92_02170.
UDPMurNAc(oyl-L-Ala-D-gamma-Glu-L-Lys-D-Ala-D-Ala) + di-trans,poly-cis-Undecaprenyl phosphate => MurAc(oyl-L-Ala-D-gamma-Glu-L-Lys-D-Ala-D-Ala)-diphospho-undecaprenol. UDPMurNAc(oyl-L-Ala-D-gamma-Glu-L-Lys-D-Ala-D-Ala) + di-trans,poly-cis-Undecaprenyl phosphate <=> UMP + MurAc(oyl-L-Ala-D-gamma-Glu-L-Lys-D-Ala-D-Ala)-diphospho-undecaprenol (R05629, EC 2.7.8.13). Catalysed by phospho-N-acetylmuramoyl-pentapeptide-transferase: BWQ92_02165.
MurAc(oyl-L-Ala-D-gamma-Glu-L-Lys-D-Ala-D-Ala)-diphospho-undecaprenol => Undecaprenyl-diphospho-N-acetylmuramoyl-(N-acetylglucosamine)-L-alanyl-gamma-D-glutamyl-L-lysyl-D-alanyl-D-alanine. MurAc(oyl-L-Ala-D-gamma-Glu-L-Lys-D-Ala-D-Ala)-diphospho-undecaprenol + UDP-N-acetyl-alpha-D-glucosamine <=> Undecaprenyl-diphospho-N-acetylmuramoyl-(N-acetylglucosamine)-L-alanyl-gamma-D-glutamyl-L-lysyl-D-alanyl-D-alanine + UDP (R05662, EC 2.4.1.227). Catalysed by UDP-N-acetylglucosamine--N-acetylmuramyl-(pentapeptide) pyrophosphoryl-undecaprenol N-acetylglucosamine transferase: BWQ92_02150.
Undecaprenyl-diphospho-N-acetylmuramoyl-(N-acetylglucosamine)-L-alanyl-gamma-D-glutamyl-L-lysyl-D-alanyl-D-alanine => Undecaprenyl-diphospho-N-acetylmuramoyl-(N-acetylglucosamine)-L-alanyl-D-isoglutaminyl-L-lysyl-D-alanyl-D-alanine. ATP + Undecaprenyl-diphospho-N-acetylmuramoyl-(N-acetylglucosamine)-L-alanyl-gamma-D-glutamyl-L-lysyl-D-alanyl-D-alanine + Ammonia <=> ADP + Orthophosphate + Undecaprenyl-diphospho-N-acetylmuramoyl-(N-acetylglucosamine)-L-alanyl-D-isoglutaminyl-L-lysyl-D-alanyl-D-alanine (R05030, EC 6.3.5.13). Catalysed by lipid II isoglutaminyl synthase (glutamine-hydrolysing): BWQ92_20315; lipid II isoglutaminyl synthase (glutamine-hydrolysing): BWQ92_20320.
Undecaprenyl-diphospho-N-acetylmuramoyl-(N-acetylglucosamine)-L-alanyl-gamma-D-glutamyl-L-lysyl-D-alanyl-D-alanine => Undecaprenyl-diphospho-N-acetylmuramoyl-(N-acetylglucosamine)-L-alanyl-gamma-D-glutamyl-L-lysyl-(L-alanyl)-D-alanyl-D-alanine. L-Alanyl-tRNA + Undecaprenyl-diphospho-N-acetylmuramoyl-(N-acetylglucosamine)-L-alanyl-gamma-D-glutamyl-L-lysyl-D-alanyl-D-alanine <=> tRNA(Ala) + Undecaprenyl-diphospho-N-acetylmuramoyl-(N-acetylglucosamine)-L-alanyl-gamma-D-glutamyl-L-lysyl-(L-alanyl)-D-alanyl-D-alanine (R08779, EC 2.3.2.10). Catalysed by serine/alanine adding enzyme: BWQ92_06145.
UDP-N-acetylmuramoyl-L-alanyl-D-glutamate => UDP-N-acetylmuramoyl-L-alanyl-gamma-D-glutamyl-meso-2,6-diaminopimelate. ATP + UDP-N-acetylmuramoyl-L-alanyl-D-glutamate + meso-2,6-Diaminoheptanedioate <=> ADP + Orthophosphate + UDP-N-acetylmuramoyl-L-alanyl-gamma-D-glutamyl-meso-2,6-diaminopimelate (R02788, EC 6.3.2.13). Catalysed by UDP-N-acetylmuramoyl-L-alanyl-D-glutamate--2,6-diaminopimelate ligase: BWQ92_02175.
UDP-N-acetylmuramoyl-L-alanyl-gamma-D-glutamyl-meso-2,6-diaminopimelate + D-Alanyl-D-alanine => UDP-N-acetylmuramoyl-L-alanyl-D-glutamyl-6-carboxy-L-lysyl-D-alanyl-D-alanine. ATP + UDP-N-acetylmuramoyl-L-alanyl-gamma-D-glutamyl-meso-2,6-diaminopimelate + D-Alanyl-D-alanine <=> ADP + Orthophosphate + UDP-N-acetylmuramoyl-L-alanyl-D-glutamyl-6-carboxy-L-lysyl-D-alanyl-D-alanine (R04617, EC 6.3.2.10). Catalysed by UDP-N-acetylmuramoyl-tripeptide--D-alanyl-D-alanine ligase: BWQ92_02170.
UDP-N-acetylmuramoyl-L-alanyl-D-glutamyl-6-carboxy-L-lysyl-D-alanyl-D-alanine + di-trans,poly-cis-Undecaprenyl phosphate => Undecaprenyl-diphospho-N-acetylmuramoyl-L-alanyl-D-glutamyl-meso-2,6-diaminopimeloyl-D-alanyl-D-alanine. UDP-N-acetylmuramoyl-L-alanyl-D-glutamyl-6-carboxy-L-lysyl-D-alanyl-D-alanine + di-trans,poly-cis-Undecaprenyl phosphate <=> UMP + Undecaprenyl-diphospho-N-acetylmuramoyl-L-alanyl-D-glutamyl-meso-2,6-diaminopimeloyl-D-alanyl-D-alanine (R05630, EC 2.7.8.13). Catalysed by phospho-N-acetylmuramoyl-pentapeptide-transferase: BWQ92_02165.
Undecaprenyl-diphospho-N-acetylmuramoyl-L-alanyl-D-glutamyl-meso-2,6-diaminopimeloyl-D-alanyl-D-alanine => Undecaprenyl-diphospho-N-acetylmuramoyl-(N-acetylglucosamine)-L-alanyl-D-glutamyl-meso-2,6-diaminopimeloyl-D-alanyl-D-alanine. Undecaprenyl-diphospho-N-acetylmuramoyl-L-alanyl-D-glutamyl-meso-2,6-diaminopimeloyl-D-alanyl-D-alanine + UDP-N-acetyl-alpha-D-glucosamine <=> Undecaprenyl-diphospho-N-acetylmuramoyl-(N-acetylglucosamine)-L-alanyl-D-glutamyl-meso-2,6-diaminopimeloyl-D-alanyl-D-alanine + UDP (R05032, EC 2.4.1.227). Catalysed by UDP-N-acetylglucosamine--N-acetylmuramyl-(pentapeptide) pyrophosphoryl-undecaprenol N-acetylglucosamine transferase: BWQ92_02150.
UDP-N-acetyl-3-(1-carboxyvinyl)-D-glucosamine => UDP-N-acetylmuramate. UDP-N-acetylmuramate + NADP+ <=> UDP-N-acetyl-3-(1-carboxyvinyl)-D-glucosamine + NADPH + H+ (R03192, EC 1.3.1.98). Catalysed by UDP-N-acetylmuramate dehydrogenase: BWQ92_16280.
D-Alanine <=> D-Alanyl-D-alanine. ATP + 2 D-Alanine <=> ADP + Orthophosphate + D-Alanyl-D-alanine (R01150, EC 6.3.2.4). Catalysed by D-alanine-D-alanine ligase: BWQ92_18985.
trans,trans-Farnesyl diphosphate => di-trans,poly-cis-Undecaprenyl diphosphate. trans,trans-Farnesyl diphosphate + 8 Isopentenyl diphosphate <=> di-trans,poly-cis-Undecaprenyl diphosphate + 8 Diphosphate (R06447, EC 2.5.1.31). Catalysed by undecaprenyl diphosphate synthase: BWQ92_20765.
di-trans,poly-cis-Undecaprenyl diphosphate => di-trans,poly-cis-Undecaprenyl phosphate. di-trans,poly-cis-Undecaprenyl diphosphate + H2O <=> di-trans,poly-cis-Undecaprenyl phosphate + Orthophosphate (R05627, EC 3.6.1.27). Catalysed by undecaprenyl-diphosphatase: BWQ92_21090.

Other genes on the map:
BWQ92_02180: peptidoglycan glycosyltransferase [K03587; EC 3.4.16.4]
BWQ92_10255: peptidoglycan glycosyltransferase [K05364]
BWQ92_08860: D-alanyl-D-alanine carboxypeptidase/D-alanyl-D-alanine-endopeptidase [K07259; EC 3.4.16.4, 3.4.21.-]
BWQ92_06985: D-alanyl-D-alanine carboxypeptidase [K07260; EC 3.4.17.14]
BWQ92_16800: peptidase M15 [K07260; EC 3.4.17.14]
